iJL208 with inactive CHTNDAe (jclachance/iJL208): Reactions with no subsystem
Organism: an organism or community that the file does not name
8 reactions and 1 gene.

reaction | equation | compartment | EC | gene rule | PMID
MAN1PT2: Mannose-1-phosphate guanylyltransferase (GDP) | GTP + H+ + D-Mannose 1-phosphate -> GDP-D-mannose + Phosphate | cytosol | 2.7.7.22 | Mfl278 | -
BIOMASS_step1_c: Biomass objective function | 0.501149 L-Alanyl-tRNA(Ala) + 0.10969 L-Arginyl-tRNA(Arg) + 0.237151 L-Asparaginyl-tRNA(Asn) + 0.215942 L-Aspartyl-tRNA(Asp) + 0.264309 ATP + 0.100758 CTP + 0.0225456 L-Cysteinyl-tRNA(Cys) + 0.0181164 dATP + 0.00726675 dCTP + 0.00638056 dGTP + 0.018655 dTTP + 0.286069 L-Glutamyl-tRNA(Glu) + 0.524201 Glycyl-tRNA(Gly) + 0.116568 GTP + 0.0462917 L-Histidyl-tRNA(His) + 0.349182 L-Isoleucyl-tRNA(Ile) + 0.33252 L-Leucyl-tRNA(Leu) + 0.373455 L-Lysine-tRNA (Lys) + 0.0884883 L-Methionyl-tRNA (Met) + 0.11983 L-Phenylalanyl-tRNA(Phe) + 0.137718 L-Prolyl-tRNA(Pro) + 0.303266 L-Seryl-tRNA(Ser) + 0.266496 L-Threonyl-tRNA(Thr) + 0.0167442 L-Tryptophanyl-tRNA(Trp) + 0.0821225 L-Tyrosyl-tRNA(Tyr) + 0.211314 UTP + 0.331687 L-Valyl-tRNA(Val) -> 0.692949 Diphosphate + 0.501149 tRNA(Ala) + 0.10969 tRNA(Arg) + 0.237151 tRNA(Asn) + 0.215942 tRNA(Asp) + 0.0225456 tRNA(Cys) + 0.286069 tRNA (Glu) + 0.524201 tRNA(Gly) + 0.0462917 tRNA(His) + 0.349182 tRNA(Ile) + 0.33252 tRNA(Leu) + 0.373455 tRNA(Lys) + 0.0884883 tRNA(Met) + 0.11983 tRNA(Phe) + 0.137718 tRNA(Pro) + 0.303266 tRNA(Ser) + 0.266496 tRNA(Thr) + 0.0167442 tRNA(Trp) + 0.0821225 tRNA(Tyr) + 0.331687 tRNA(Val) | cytosol | - | - | - Closed in the default model.
BIOMASS_step2_c: Biomass objective function | 0.501149 L-Alanyl-tRNA(Ala) + 0.10969 L-Arginyl-tRNA(Arg) + 0.237151 L-Asparaginyl-tRNA(Asn) + 0.215942 L-Aspartyl-tRNA(Asp) + 5.26431 ATP + 0.022683 Calcium + 0.0256421 Chloride + 0.0154258 Co2+ + 0.100758 CTP + 0.0225456 L-Cysteinyl-tRNA(Cys) + 0.0181164 dATP + 0.00726675 dCTP + 0.00638056 dGTP + 0.018655 dTTP + 0.286069 L-Glutamyl-tRNA(Glu) + 0.524201 Glycyl-tRNA(Gly) + 0.116568 GTP + 5 H2O + 0.0462917 L-Histidyl-tRNA(His) + 0.349182 L-Isoleucyl-tRNA(Ile) + 0.0232514 potassium + 0.33252 L-Leucyl-tRNA(Leu) + 0.373455 L-Lysine-tRNA (Lys) + 0.0884883 L-Methionyl-tRNA (Met) + 0.0374035 magnesium + 0.0165476 Mn2+ + 0.00568403 Molybdate + 0.0395433 Sodium + 0.01 NAD+ + 0.01 NADH + 0.01 NADP+ + 0.01 NADPH + 0.0503974 Ammonium + 0.0154888 Nickel + 0.11983 L-Phenylalanyl-tRNA(Phe) + 0.137718 L-Prolyl-tRNA(Pro) + 0.303266 L-Seryl-tRNA(Ser) + 0.266496 L-Threonyl-tRNA(Thr) + 0.0167442 L-Tryptophanyl-tRNA(Trp) + 0.0821225 L-Tyrosyl-tRNA(Tyr) + 0.211314 UTP + 0.331687 L-Valyl-tRNA(Val) + 0.0138986 Zinc -> 5 ADP + 5 H+ + 5 Phosphate + 0.0504187 Diphosphate + 0.501149 tRNA(Ala) + 0.10969 tRNA(Arg) + 0.237151 tRNA(Asn) + 0.215942 tRNA(Asp) + 0.0225456 tRNA(Cys) + 0.286069 tRNA (Glu) + 0.524201 tRNA(Gly) + 0.0462917 tRNA(His) + 0.349182 tRNA(Ile) + 0.33252 tRNA(Leu) + 0.373455 tRNA(Lys) + 0.0884883 tRNA(Met) + 0.11983 tRNA(Phe) + 0.137718 tRNA(Pro) + 0.303266 tRNA(Ser) + 0.266496 tRNA(Thr) + 0.0167442 tRNA(Trp) + 0.0821225 tRNA(Tyr) + 0.331687 tRNA(Val) | cytosol | - | - | -
G6PDH2r: Glucose 6-phosphate dehydrogenase | D-Glucose 6-phosphate + NADP+ <-> 6-phospho-D-glucono-1,5-lactone + H+ + NADPH | cytosol | 1.1.1.363, 1.1.1.49 | - | -
GND: Phosphogluconate dehydrogenase | 6-Phospho-D-gluconate + NADP+ <-> CO2 + NADPH + D-Ribulose 5-phosphate | cytosol | 1.1.1.351, 1.1.1.44 | - | -
TALA: Transaldolase | Glyceraldehyde 3-phosphate + Sedoheptulose 7-phosphate <-> D-Erythrose 4-phosphate + D-Fructose 6-phosphate | cytosol | 2.2.1.2 | - | -
NOX2: NADH oxidase H2O forming | 2 H+ + 2 NADH + O2 <-> 2 H2O + 2 NAD+ | cytosol | - | - | -
BIOMASS_step3_c: Biomass objective function | 0.00856101 Capsular polysaccharide Mesoplasma florum [extracellular space] + 0.00641475 Adenosine [cytosol] + 0.501149 L-Alanyl-tRNA(Ala) [cytosol] + 0.00429167 S-Adenosyl-L-methionine [cytosol] + 0.10969 L-Arginyl-tRNA(Arg) [cytosol] + 0.237151 L-Asparaginyl-tRNA(Asn) [cytosol] + 0.215942 L-Aspartyl-tRNA(Asp) [cytosol] + 17.4205 ATP [cytosol] + 0.022683 Calcium [cytosol] + 0.0256421 Chloride [cytosol] + 0.0154258 Co2+ [cytosol] + 0.100758 CTP [cytosol] + 0.0225456 L-Cysteinyl-tRNA(Cys) [cytosol] + 0.00704839 Cytidine [cytosol] + 0.0181164 dATP [cytosol] + 0.00726675 dCTP [cytosol] + 0.00638056 dGTP [cytosol] + 0.018655 dTTP [cytosol] + 0.286069 L-Glutamyl-tRNA(Glu) [cytosol] + 0.524201 Glycyl-tRNA(Gly) [cytosol] + 0.116568 GTP [cytosol] + 17.4205 H2O [cytosol] + 0.0462917 L-Histidyl-tRNA(His) [cytosol] + 0.349182 L-Isoleucyl-tRNA(Ile) [cytosol] + 0.0232514 potassium [cytosol] + 0.33252 L-Leucyl-tRNA(Leu) [cytosol] + 0.373455 L-Lysine-tRNA (Lys) [cytosol] + 0.0884883 L-Methionyl-tRNA (Met) [cytosol] + 0.0374035 magnesium [cytosol] + 0.00376415 5,10-Methylenetetrahydrofolate [cytosol] + 0.0165476 Mn2+ [cytosol] + 0.00568403 Molybdate [cytosol] + 0.0395433 Sodium [cytosol] + 0.01 NAD+ [cytosol] + 0.01 NADH [cytosol] + 0.01 NADP+ [cytosol] + 0.01 NADPH [cytosol] + 0.0503974 Ammonium [cytosol] + 0.0154888 Nickel [cytosol] + 0.115802 Phosphatidylcholine [cytosol] + 0.106888 Phosphatidylglycerophosphate [cytosol] + 0.11983 L-Phenylalanyl-tRNA(Phe) [cytosol] + 0.137718 L-Prolyl-tRNA(Pro) [cytosol] + 0.0190123 Putrescine [cytosol] + 0.0534628 Sulfur [cytosol] + 0.303266 L-Seryl-tRNA(Ser) [cytosol] + 0.0115619 Spermidine [cytosol] + 0.266496 L-Threonyl-tRNA(Thr) [cytosol] + 0.0167442 L-Tryptophanyl-tRNA(Trp) [cytosol] + 0.0821225 L-Tyrosyl-tRNA(Tyr) [cytosol] + 0.211314 UTP [cytosol] + 0.331687 L-Valyl-tRNA(Val) [cytosol] + 0.0138986 Zinc [cytosol] -> 17.4205 ADP [cytosol] + 17.4205 H+ [cytosol] + 17.4205 Phosphate [cytosol] + 0.0504187 Diphosphate [cytosol] + 0.501149 tRNA(Ala) [cytosol] + 0.10969 tRNA(Arg) [cytosol] + 0.237151 tRNA(Asn) [cytosol] + 0.215942 tRNA(Asp) [cytosol] + 0.0225456 tRNA(Cys) [cytosol] + 0.286069 tRNA (Glu) [cytosol] + 0.524201 tRNA(Gly) [cytosol] + 0.0462917 tRNA(His) [cytosol] + 0.349182 tRNA(Ile) [cytosol] + 0.33252 tRNA(Leu) [cytosol] + 0.373455 tRNA(Lys) [cytosol] + 0.0884883 tRNA(Met) [cytosol] + 0.11983 tRNA(Phe) [cytosol] + 0.137718 tRNA(Pro) [cytosol] + 0.303266 tRNA(Ser) [cytosol] + 0.266496 tRNA(Thr) [cytosol] + 0.0167442 tRNA(Trp) [cytosol] + 0.0821225 tRNA(Tyr) [cytosol] + 0.331687 tRNA(Val) [cytosol] | several | - | - | -